One subsystem of AGORA2 Staphylococcus aureus subsp aureus DSM 20231, a genome-scale metabolic model of Staphylococcus aureus subsp aureus DSM 20231, version 2.01: 7 reactions and 4 genes.

reaction | equation | compartment | EC | gene rule | PMID
5-aminosalicylic acid acetylation | 5-Aminosalicylic Acid (Mesalamine) [extracellular space] + Acetyl-CoA [cytosol] → N-Acetyl-5-Aminosalicylic Acid [extracellular space] + CoA [cytosol] | several | - | 1241616.3.2063_49.peg | -
Glycerone Phosphate Phosphohydrolase (Fostamatinib) | O2 [extracellular space] + R788 (Fostamatinib) [extracellular space] → CO2 [extracellular space] + H+ [cytosol] + phosphate [cytosol] + R406 [extracellular space] | several | - | 1241616.3.1992.peg | -
Chloramphenicol Microbiota nitroreduction | Chloramphenicol + H+ + NADPH ⇌ H2O + NADP+ + Nitrosochloramphenicol | cytosol | - | 1241616.3.1888.peg | -
Clonazepam Microbiota nitroreduction | Clonazepam + 3 H+ + 3 NADPH ⇌ 7-Aminoclonazepam + 2 H2O + 3 NADP+ | cytosol | - | 1241616.3.1888.peg | -
Cytidine Deaminase (Gemcitabine) | Gemcitabine + H2O + H+ → 2,2-Difluorodeoxyuridine + Ammonium | cytosol | - | 1241616.3.1033.peg | -
5-aminosalicylic acid acetylation | Acetyl-CoA [cytosol] + Isoniazid [extracellular space] ⇌ N-Acetylisoniazid [extracellular space] + CoA [cytosol] | several | - | 1241616.3.2063_49.peg | -
Nitrazepam Microbiota nitroreduction | 3 H+ + 3 NADPH + Nitrazepam, Benzalin, Neozepam ⇌ 7-Amino Nitrozepam + 2 H2O + 3 NADP+ | cytosol | - | 1241616.3.1888.peg | -

Genes: 1241616.3.2063_49.peg, 1241616.3.1992.peg, 1241616.3.1888.peg, 1241616.3.1033.peg

Subsystem: Drug metabolism